Organism: Homo sapiens
Category: Metabolite Pathway / Metabolic

Description:
A triglyceride (TG, triacylglycerol, TAG, or triacylglyceride) is an ester derived from glycerol and three fatty acids. Triglycerides are the main constituents of body fat in humans and other animals, as well as vegetable fat. They are also present in the blood to enable the bidirectional transference of adipose fat and blood glucose from the liver, and are a major component of human skin oils. (Wikipedia) De novo biosynthesis of triglycerides is also known as the phosphatidic acid pathway, and it is mainly associated with the liver and adipose tissue. All membrane-localized enzymes are coloured dark green in the image. First, dihydroxyacetone phosphate (or glycerone phosphate) from glycolysis is used by the cytosolic enzyme glycerol-3-phosphate dehydrogenase [NAD(+)] to synthesize sn-glycerol 3-phosphate. Second, the mitochondrial outer membrane enzyme glycerol-3-phosphate acyltransferase esterifies an acyl-group to the sn-1 position of sn-glycerol 3-phosphate to form 1-acyl-sn-glycerol 3-phosphate (lysophosphatidic acid or LPA). The next three steps are localized to the endoplasmic reticulum membrane. The enzyme 1-acyl-sn-glycerol-3-phosphate acyltransferase converts LPA into phosphatidic acid (1,2-diacyl-sn-glycerol 3-phosphate) by esterifying an acyl-group to the sn-2 position of the glycerol backbone. Next, magnesium-dependent phosphatidate phosphatase catalyzes the conversion of phosphatidic acid into diacylglycerol. Last, the enzyme diacylglycerol O-acyltransferase synthesizes triacylglycerol from diacylglycerol and a fatty acyl-CoA.

Reactions and transport:
1. NADH + Dihydroxyacetone phosphate + Hydrogen Ion => NAD + Glycerol 3-phosphate; catalyst: Glycerol-3-phosphate dehydrogenase [NAD(+)], cytoplasmic (GPD1)
2. Octanoyl-CoA + Glycerol 3-phosphate => Coenzyme A + LPA(8:0/0:0); catalyst: Glycerol-3-phosphate acyltransferase 1, mitochondrial (GPAM)
3. LPA(8:0/0:0) + Tridecanoyl-CoA => Coenzyme A + PA(8:0/13:0); catalyst: 1-acyl-sn-glycerol-3-phosphate acyltransferase alpha (AGPAT1)
4. Water + PA(8:0/13:0) => DG(8:0/13:0/0:0) + Phosphate; catalyst: Phosphatidate phosphatase LPIN1 (LPIN1)
5. Anteisopentadecanoyl-CoA + DG(8:0/13:0/0:0) => Coenzyme A + TG(8:0/13:0/a-15:0); catalyst: Diacylglycerol O-acyltransferase 1 (DGAT1)

Linked pathways:
Glycolysis via Dihydroxyacetone phosphate

Proteins:
Glycerol-3-phosphate acyltransferase 1, mitochondrial (GPAM, Q9HCL2); Glycerol-3-phosphate dehydrogenase [NAD(+)], cytoplasmic (GPD1, P21695); 1-acyl-sn-glycerol-3-phosphate acyltransferase alpha (AGPAT1, Q99943); Diacylglycerol O-acyltransferase 1 (DGAT1, O75907); Phosphatidate phosphatase LPIN1 (LPIN1, Q14693)

Metabolites:
Anteisopentadecanoyl-CoA; Coenzyme A; DG(8:0/13:0/0:0); Dihydroxyacetone phosphate; Glycerol 3-phosphate; Hydrogen Ion; LPA(8:0/0:0); NAD; NADH; Octanoyl-CoA; PA(8:0/13:0); Phosphate; TG(8:0/13:0/a-15:0); Tridecanoyl-CoA; Water

References:
PMID 18238778, PMID 21873652, PMID 16214399, PMID 8944226, PMID 24549054, PMID 7772607, PMID 14702039, PMID 17974005

Pathway: De Novo Triacylglycerol Biosynthesis TG(8:0/13:0/a-15:0) (SMP0037186, PW038089)